Biosynthesis of cofactors - Meriones unguiculatus (Mongolian gerbil)
KEGG pathway mun01240
Organism: Meriones unguiculatus (Mongolian gerbil) (Eukaryotes > Animals > Mammals > Rodents)
Genes are placed on KEGG's reference pathway by orthology. The organism may not use every step.
Class: Pathway map

## Heme biosynthesis, animals and fungi, glycine => heme (module M00868, complete in this genome)
Step 1: Glycine => 5-Aminolevulinate. Succinyl-CoA + Glycine <=> 5-Aminolevulinate + CoA + CO2 (R00830, EC 2.3.1.37). Catalysed by 5-aminolevulinate synthase: Alas2 (110540248), Alas1 (110550184).
Step 2: 5-Aminolevulinate => Porphobilinogen. 2 5-Aminolevulinate <=> Porphobilinogen + 2 H2O (R00036, EC 4.2.1.24). Catalysed by porphobilinogen synthase: Alad (110555568).
Step 3: Porphobilinogen => Hydroxymethylbilane. 4 Porphobilinogen + H2O <=> Hydroxymethylbilane + 4 Ammonia (R00084, EC 2.5.1.61). Catalysed by hydroxymethylbilane synthase: Hmbs (110562588).
Step 4: Hydroxymethylbilane => Uroporphyrinogen III. Hydroxymethylbilane <=> Uroporphyrinogen III + H2O (R03165, EC 4.2.1.75). Catalysed by uroporphyrinogen-III synthase: Uros (110562848).
Step 5: Uroporphyrinogen III => Coproporphyrinogen III. Uroporphyrinogen III <=> Coproporphyrinogen III + 4 CO2 (R03197, EC 4.1.1.37). Catalysed by uroporphyrinogen decarboxylase: Urod (110546540).
Step 6: Coproporphyrinogen III => Protoporphyrinogen IX. Coproporphyrinogen III + Oxygen <=> Protoporphyrinogen IX + 2 CO2 + 2 H2O (R03220, EC 1.3.3.3). Catalysed by coproporphyrinogen III oxidase: Cpox (110539785).
Step 7: Protoporphyrinogen IX => Protoporphyrin. Protoporphyrinogen IX + 3 Oxygen <=> Protoporphyrin + 3 Hydrogen peroxide (R03222, EC 1.3.3.4). Catalysed by protoporphyrinogen/coproporphyrinogen III oxidase: Ppox (110554454).
Step 8: Protoporphyrin => Heme. Protoporphyrin + Fe2+ <=> Heme + 2 H+ (R00310, EC 4.98.1.1). Catalysed by protoporphyrin/coproporphyrin ferrochelatase: Fech (110551310).

## NAD biosynthesis, tryptophan => quinolinate => NAD (module M00912, complete in this genome)
Step 1: L-Tryptophan => L-Formylkynurenine. L-Tryptophan + Oxygen <=> L-Formylkynurenine (R00678, EC 1.13.11.11, 1.13.11.52). Catalysed by tryptophan 2,3-dioxygenase: Tdo2 (110565568); indoleamine 2,3-dioxygenase: Ido1 (110560029), Ido2 (132653594).
Step 2: L-Formylkynurenine => L-Kynurenine. L-Formylkynurenine + H2O <=> Formate + L-Kynurenine (R01959, EC 3.5.1.9). Catalysed by arylformamidase: Afmid (110550334).
Step 3: L-Kynurenine => 3-Hydroxy-L-kynurenine. L-Kynurenine + Oxygen + NADPH + H+ <=> 3-Hydroxy-L-kynurenine + NADP+ + H2O (R01960, EC 1.14.13.9). Catalysed by kynurenine 3-monooxygenase: Kmo (110561928).
Step 4: 3-Hydroxy-L-kynurenine => 3-Hydroxyanthranilate. 3-Hydroxy-L-kynurenine + H2O <=> 3-Hydroxyanthranilate + L-Alanine (R02668, EC 3.7.1.3). Catalysed by kynureninase: Kynu (110560303).
Step 5: 3-Hydroxyanthranilate => 2-Amino-3-carboxymuconate semialdehyde. 3-Hydroxyanthranilate + Oxygen <=> 2-Amino-3-carboxymuconate semialdehyde (R02665, EC 1.13.11.6). Catalysed by 3-hydroxyanthranilate 3,4-dioxygenase: Haao (110558123).
Step 6: 2-Amino-3-carboxymuconate semialdehyde => Quinolinate. Quinolinate + H2O <=> 2-Amino-3-carboxymuconate semialdehyde (R04293). Non-enzymatic.
Step 7: Quinolinate => Nicotinate D-ribonucleotide. Nicotinate D-ribonucleotide + Diphosphate + CO2 <=> Quinolinate + 5-Phospho-alpha-D-ribose 1-diphosphate (R03348, EC 2.4.2.19). Catalysed by nicotinate-nucleotide pyrophosphorylase (carboxylating): Qprt (110547983).
Step 8: Nicotinate D-ribonucleotide => Deamino-NAD+. ATP + Nicotinate D-ribonucleotide <=> Diphosphate + Deamino-NAD+ (R03005, EC 2.7.7.1, 2.7.7.18). Catalysed by nicotinamide mononucleotide adenylyltransferase: Nmnat2 (110546199), Nmnat1 (110548143), Nmnat3 (110548391).
Step 9: Deamino-NAD+ => NAD+. ATP + Deamino-NAD+ + L-Glutamine + H2O <=> AMP + Diphosphate + NAD+ + L-Glutamate (R00257, EC 6.3.5.1). Catalysed by NAD+ synthase (glutamine-hydrolysing): Nadsyn1 (110546812).

## Ascorbate biosynthesis, animals, glucose-1P => ascorbate (module M00129, complete in this genome)
Step 1: D-Glucose 1-phosphate => UDP-glucose. UTP + D-Glucose 1-phosphate <=> Diphosphate + UDP-glucose (R00289, EC 2.7.7.9). Catalysed by UTP--glucose-1-phosphate uridylyltransferase: Ugp2 (110559085).
Step 2: UDP-glucose => UDP-glucuronate. UDP-glucose + H2O + 2 NAD+ <=> UDP-glucuronate + 2 NADH + 2 H+ (R00286, EC 1.1.1.22). Catalysed by UDPglucose 6-dehydrogenase: Ugdh (110550667).
Step 3: UDP-glucuronate => beta-D-Glucuronoside. UDP-glucuronate + ROH <=> UDP + beta-D-Glucuronoside (R01383, EC 2.4.1.17). Catalysed by glucuronosyltransferase: 110540486, 110541412, 110542442, 110542446, 110542799, 110542840, 110542873, 110543221, 110543424, 110544441, 110554545, 132646047, 132653185.
Step 4: beta-D-Glucuronoside => D-Glucuronate. H2O + beta-D-Glucuronoside <=> D-Glucuronate + Alcohol (R01478, EC 3.2.1.31). Catalysed by beta-glucuronidase: Gusb (110560955).
Step 5: D-Glucuronate => L-Gulonate. L-Gulonate + NADP+ <=> D-Glucuronate + NADPH + H+ (R01481, EC 1.1.1.2). Catalysed by alcohol dehydrogenase (NADP+): Akr1a1 (110546525).
Step 6: L-Gulonate => L-Gulono-1,4-lactone. L-Gulono-1,4-lactone + H2O <=> L-Gulonate (R02933, EC 3.1.1.17). Catalysed by gluconolactonase: Rgn (110542039).
Step 7: L-Gulono-1,4-lactone => Ascorbate. L-Gulono-1,4-lactone + Oxygen <=> L-xylo-Hexulonolactone + Hydrogen peroxide (R03184, EC 1.1.3.8). Catalysed by L-gulonolactone oxidase: 110559217. Then: Ascorbate <=> L-xylo-Hexulonolactone (R00647). Non-enzymatic. Alternatively: L-Gulono-1,4-lactone + Oxygen <=> Ascorbate + Hydrogen peroxide (R10053, EC 1.1.3.8). Catalysed by L-gulonolactone oxidase: 110559217.

## Adenine ribonucleotide biosynthesis, IMP => ADP,ATP (module M00049, complete in this genome)
Step 1: IMP => N6-(1,2-Dicarboxyethyl)-AMP. GTP + IMP + L-Aspartate <=> GDP + Orthophosphate + N6-(1,2-Dicarboxyethyl)-AMP (R01135, EC 6.3.4.4). Catalysed by adenylosuccinate synthase: Adss2 (110552493), Adss1 (110558969).
Step 2: N6-(1,2-Dicarboxyethyl)-AMP => AMP. N6-(1,2-Dicarboxyethyl)-AMP <=> Fumarate + AMP (R01083, EC 4.3.2.2). Catalysed by adenylosuccinate lyase: Adsl (110550440).
Step 3: AMP => ADP. ATP + AMP <=> 2 ADP (R00127, EC 2.7.4.3). Catalysed by adenylate kinase: 110546290, Ak2 (110548693), Ak7 (110555924), Ak5 (110556064), Ak4 (110559042), Ak1 (110563248), Ak8 (110565224); adenylate kinase: Ak6 (110539854); adenylate/nucleoside-diphosphate kinase: Ak9 (110555437). Alternatively: Nucleoside triphosphate + AMP <=> NDP + ADP (R00333, EC 2.7.4.10). Catalysed by nucleoside-triphosphate--adenylate kinase: Ak3 (110547008).
Step 4: ADP => ATP. ATP + NDP <=> ADP + Nucleoside triphosphate (R00331, EC 2.7.4.6). Catalysed by nucleoside-diphosphate kinase: Nme4 (110548666), Nme3 (110548690), Nme7 (110549936), Nme2 (110552059), Nme1 (110552060), Nme6 (110564519), 132648361; adenylate/nucleoside-diphosphate kinase: Ak9.

## Pyrimidine ribonucleotide biosynthesis, UMP => UDP/UTP,CDP/CTP (module M00052, complete in this genome)
Step 1: UMP <=> UDP. ATP + UMP <=> ADP + UDP (R00158, EC 2.7.4.14). Catalysed by UMP-CMP kinase: Cmpk1 (110542937); UMP-CMP kinase 2, mitochondrial: Cmpk2 (110557117).
Step 2: UDP <=> UTP. ATP + UDP <=> ADP + UTP (R00156, EC 2.7.4.6). Catalysed by nucleoside-diphosphate kinase: Nme4, Nme3, Nme7, Nme2, Nme1, Nme6, 132648361; adenylate/nucleoside-diphosphate kinase: Ak9.
Step 3: UTP => CTP. ATP + UTP + Ammonia <=> ADP + Orthophosphate + CTP (R00571, EC 6.3.4.2). Catalysed by CTP synthase: Ctps2 (110540526), Ctps1 (110549962). Alternatively: ATP + UTP + L-Glutamine + H2O <=> ADP + Orthophosphate + CTP + L-Glutamate (R00573, EC 6.3.4.2). Catalysed by CTP synthase: Ctps2, Ctps1.
Step 4: CTP <=> CDP. ATP + CDP <=> ADP + CTP (R00570, EC 2.7.4.6). Catalysed by nucleoside-diphosphate kinase: Nme4, Nme3, Nme7, Nme2, Nme1, Nme6, 132648361; adenylate/nucleoside-diphosphate kinase: Ak9.

## C1-unit interconversion, eukaryotes (module M00141, complete in this genome)
Step 1: Tetrahydrofolate => 5,10-Methylenetetrahydrofolate. 5,10-Methylenetetrahydrofolate + Glycine + H2O <=> Tetrahydrofolate + L-Serine (R00945, EC 2.1.2.1). Catalysed by glycine hydroxymethyltransferase: Shmt2 (110561548), Shmt1 (110561680).
Step 2: 5,10-Methylenetetrahydrofolate <=> 5,10-Methenyltetrahydrofolate. 5,10-Methylenetetrahydrofolate + NADP+ <=> 5,10-Methenyltetrahydrofolate + NADPH (R01220, EC 1.5.1.5). Catalysed by methylenetetrahydrofolate dehydrogenase (NADP+) / methenyltetrahydrofolate cyclohydrolase / formyltetrahydrofolate synthetase: Mthfd1 (110547762). Alternatively: 5,10-Methylenetetrahydrofolate + NAD+ <=> 5,10-Methenyltetrahydrofolate + NADH (R01218, EC 1.5.1.15). Catalysed by methylenetetrahydrofolate dehydrogenase(NAD+) / 5,10-methenyltetrahydrofolate cyclohydrolase: Mthfd2 (110559317), Mthfd2l (110560481).
Step 3: 5,10-Methenyltetrahydrofolate <=> 10-Formyltetrahydrofolate. 5,10-Methenyltetrahydrofolate + H2O <=> 10-Formyltetrahydrofolate + H+ (R01655, EC 3.5.4.9). Catalysed by methylenetetrahydrofolate dehydrogenase (NADP+) / methenyltetrahydrofolate cyclohydrolase / formyltetrahydrofolate synthetase: Mthfd1; methylenetetrahydrofolate dehydrogenase(NAD+) / 5,10-methenyltetrahydrofolate cyclohydrolase: Mthfd2, Mthfd2l.
Step 4: 10-Formyltetrahydrofolate => Tetrahydrofolate. Tetrahydrofolate + Formate + ATP <=> ADP + Orthophosphate + 10-Formyltetrahydrofolate (R00943, EC 6.3.4.3). Catalysed by methylenetetrahydrofolate dehydrogenase (NADP+) / methenyltetrahydrofolate cyclohydrolase / formyltetrahydrofolate synthetase: Mthfd1; monofunctional C1-tetrahydrofolate synthase, mitochondrial: Mthfd1l (110552873).

## Coenzyme A biosynthesis, pantothenate => CoA (module M00120, complete in this genome)
Step 1: Pantothenate => D-4'-Phosphopantothenate. ATP + Pantothenate <=> ADP + D-4'-Phosphopantothenate (R03018, EC 2.7.1.33). Catalysed by type II pantothenate kinase: Pank3 (110545406), Pank1 (110553483), Pank2 (110559620).
Step 2: D-4'-Phosphopantothenate => (R)-4'-Phosphopantothenoyl-L-cysteine. ATP + D-4'-Phosphopantothenate + L-Cysteine <=> AMP + Diphosphate + (R)-4'-Phosphopantothenoyl-L-cysteine (R04230, EC 6.3.2.51). Catalysed by phosphopantothenate---cysteine ligase (ATP): Ppcs (110547469).
Step 3: (R)-4'-Phosphopantothenoyl-L-cysteine => Pantetheine 4'-phosphate. (R)-4'-Phosphopantothenoyl-L-cysteine <=> Pantetheine 4'-phosphate + CO2 (R03269, EC 4.1.1.36). Catalysed by phosphopantothenoylcysteine decarboxylase: Ppcdc (110564264).
Step 4: Pantetheine 4'-phosphate => Dephospho-CoA. ATP + Pantetheine 4'-phosphate <=> Diphosphate + Dephospho-CoA (R03035, EC 2.7.7.3). Catalysed by phosphopantetheine adenylyltransferase / dephospho-CoA kinase: Coasy (110550914).
Step 5: Dephospho-CoA => CoA. ATP + Dephospho-CoA <=> ADP + CoA (R00130, EC 2.7.1.24). Catalysed by phosphopantetheine adenylyltransferase / dephospho-CoA kinase: Coasy.

## Molybdenum cofactor biosynthesis, GTP => molybdenum cofactor (module M00880, complete in this genome)
Step 1: GTP => (8S)-3',8-Cyclo-7,8-dihydroguanosine 5'-triphosphate. GTP + S-Adenosyl-L-methionine + Reduced acceptor <=> (8S)-3',8-Cyclo-7,8-dihydroguanosine 5'-triphosphate + 5'-Deoxyadenosine + L-Methionine + Acceptor (R09394, EC 4.1.99.22). Catalysed by GTP 3',8-cyclase / cyclic pyranopterin monophosphate synthase: Mocs1 (110548172).
Step 2: (8S)-3',8-Cyclo-7,8-dihydroguanosine 5'-triphosphate => Precursor Z. (8S)-3',8-Cyclo-7,8-dihydroguanosine 5'-triphosphate + H2O <=> Precursor Z + Diphosphate (R11372, EC 4.6.1.17). Catalysed by GTP 3',8-cyclase / cyclic pyranopterin monophosphate synthase: Mocs1.
Step 3: Precursor Z => Molybdopterin. Precursor Z + 2 Thiocarboxy-[sulfur-carrier protein] <=> Molybdopterin + 2 Sulfur-carrier protein (R09395, EC 2.8.1.12). Catalysed by molybdopterin synthase catalytic subunit: Mocs2 (110561083).
Step 4: Molybdopterin => Adenylated molybdopterin. ATP + Molybdopterin <=> Diphosphate + Adenylated molybdopterin (R09726, EC 2.7.7.75). Catalysed by gephyrin: Gphn (110557050).
Step 5: Adenylated molybdopterin => Molybdoenzyme molybdenum cofactor. Adenylated molybdopterin + Molybdate <=> Molybdoenzyme molybdenum cofactor + AMP + H2O (R09735, EC 2.10.1.1). Catalysed by gephyrin: Gphn.

## Lipoic acid biosynthesis, animals and bacteria, octanoyl-ACP => dihydrolipoyl-H => dihydrolipoyl-E2 (module M00883, complete in this genome)
Step 1: Octanoyl-[acp] => [Glycine cleavage system H]-N6-octanoyl-L-lysine. Octanoyl-[acp] + Glycine cleavage system H <=> [Glycine cleavage system H]-N6-octanoyl-L-lysine + Acyl-carrier protein (R12428, EC 2.3.1.181). Catalysed by lipoyl(octanoyl) transferase 2: Lipt2 (110563567).
Step 2: [Glycine cleavage system H]-N6-octanoyl-L-lysine => Dihydrolipoylprotein. [Glycine cleavage system H]-N6-octanoyl-L-lysine + [Fe-S] cluster scaffold protein carrying a [4Fe-4S]2+ cluster + 2 S-Adenosyl-L-methionine + 2 Reduced [2Fe-2S] ferredoxin + 8 H+ <=> Dihydrolipoylprotein + [Fe-S] cluster scaffold protein + 2 Hydrogen sulfide + 4 Fe2+ + 2 L-Methionine + 2 5'-Deoxyadenosine + 2 Oxidized [2Fe-2S] ferredoxin (R12424, EC 2.8.1.8). Catalysed by lipoyl synthase: Lias (110550661).
Step 3: Dihydrolipoylprotein => Enzyme N6-(dihydrolipoyl)lysine. Dihydrolipoylprotein + Lipoyl-carrier protein E2 <=> Glycine cleavage system H + Enzyme N6-(dihydrolipoyl)lysine (R12432, EC 2.3.1.204). Catalysed by lipoyltransferase 1: Lipt1 (110548052).

## Glutathione biosynthesis, glutamate => glutathione (module M00118, complete in this genome)
Step 1: L-Glutamate => gamma-L-Glutamyl-L-cysteine. ATP + L-Glutamate + L-Cysteine <=> ADP + Orthophosphate + gamma-L-Glutamyl-L-cysteine (R00894, EC 6.3.2.2). Catalysed by glutamate---cysteine ligase catalytic subunit: Gclc (110552278); glutamate---cysteine ligase regulatory subunit: Gclm (110553216).
Step 2: gamma-L-Glutamyl-L-cysteine => Glutathione. ATP + gamma-L-Glutamyl-L-cysteine + Glycine <=> ADP + Orthophosphate + Glutathione (R00497, EC 6.3.2.3). Catalysed by glutathione synthase: Gss (110550556).

## De novo pyrimidine biosynthesis, glutamine (+ PRPP) => UMP (module M00051, partly present)
Step 1: L-Glutamine => Carbamoyl phosphate. 2 ATP + L-Glutamine + HCO3- + H2O <=> 2 ADP + Orthophosphate + L-Glutamate + Carbamoyl phosphate (R00575, EC 6.3.5.5). Catalysed by carbamoyl-phosphate synthase / aspartate carbamoyltransferase / dihydroorotase: Cad (110547690).
Step 2: Carbamoyl phosphate => N-Carbamoyl-L-aspartate. Carbamoyl phosphate + L-Aspartate <=> Orthophosphate + N-Carbamoyl-L-aspartate (R01397, EC 2.1.3.2). Catalysed by carbamoyl-phosphate synthase / aspartate carbamoyltransferase / dihydroorotase: Cad.
Step 3: N-Carbamoyl-L-aspartate => (S)-Dihydroorotate. (S)-Dihydroorotate + H2O <=> N-Carbamoyl-L-aspartate (R01993, EC 3.5.2.3). Catalysed by carbamoyl-phosphate synthase / aspartate carbamoyltransferase / dihydroorotase: Cad.
Step 4: (S)-Dihydroorotate => Orotate. (S)-Dihydroorotate + Quinone <=> Orotate + Hydroquinone (R01868, EC 1.3.5.2). Catalysed by dihydroorotate dehydrogenase: Dhodh (110561429).
Step 5: Orotate + 5-Phospho-alpha-D-ribose 1-diphosphate => Orotidine 5'-phosphate. Orotidine 5'-phosphate + Diphosphate <=> Orotate + 5-Phospho-alpha-D-ribose 1-diphosphate (R01870, EC 2.4.2.10). Catalysed by uridine monophosphate synthetase: Umps (110550409).
Step 6: Orotidine 5'-phosphate => UMP. Orotidine 5'-phosphate <=> UMP + CO2 (R00965, EC 4.1.1.23). Catalysed by uridine monophosphate synthetase: Umps.

## Heme biosynthesis, bacteria, glutamyl-tRNA => coproporphyrin III => heme (module M00926, partly present)
Step 1: L-Glutamyl-tRNA(Glu) => (S)-4-Amino-5-oxopentanoate. Reaction R04109. No gene is listed for this step.
Step 2: (S)-4-Amino-5-oxopentanoate => 5-Aminolevulinate. Reaction R02272. No gene is listed for this step.
Step 3: 5-Aminolevulinate => Porphobilinogen. Reaction R00036 (Alad), as in step 2 of module M00868.
Step 4: Porphobilinogen => Hydroxymethylbilane. Reaction R00084 (Hmbs), as in step 3 of module M00868.
Step 5: Hydroxymethylbilane => Uroporphyrinogen III. Reaction R03165 (Uros), as in step 4 of module M00868.
Step 6: Uroporphyrinogen III => Coproporphyrinogen III. Reaction R03197 (Urod), as in step 5 of module M00868.
Step 7: Coproporphyrinogen III => Coproporphyrin III. Coproporphyrinogen III + 3 Oxygen <=> Coproporphyrin III + 3 Hydrogen peroxide (R04178, EC 1.3.3.15). Catalysed by protoporphyrinogen/coproporphyrinogen III oxidase: Ppox.
Step 8: Coproporphyrin III => Fe-coproporphyrin III. Fe-coproporphyrin III + 2 H+ <=> Coproporphyrin III + Fe2+ (R11329, EC 4.99.1.9). Catalysed by protoporphyrin/coproporphyrin ferrochelatase: Fech.
Step 9: Fe-coproporphyrin III => Heme. Reaction R11522. No gene is listed for this step.

## Ubiquinone biosynthesis, eukaryotes, 4-hydroxybenzoate + polyprenyl-PP => ubiquinone (module M00128, partly present)
Step 1: 4-Hydroxybenzoate + all-trans-Polyprenyl diphosphate => 4-Hydroxy-3-polyprenylbenzoate. all-trans-Polyprenyl diphosphate + 4-Hydroxybenzoate <=> 4-Hydroxy-3-polyprenylbenzoate + Diphosphate (R05000, EC 2.5.1.39). Catalysed by 4-hydroxybenzoate polyprenyltransferase: Coq2 (110553875).
Step 2: 4-Hydroxy-3-polyprenylbenzoate => 3,4-Dihydroxy-5-polyprenylbenzoate. 4-Hydroxy-3-polyprenylbenzoate + 2 Reduced [2Fe-2S] ferredoxin + Oxygen + 2 H+ <=> 3,4-Dihydroxy-5-polyprenylbenzoate + 2 Oxidized [2Fe-2S] ferredoxin + H2O (R08770, EC 1.14.15.45). Catalysed by 4-hydroxy-3-polyprenylbenzoate 5-hydroxylase / 2-methoxy-6-polyprenylphenol 4-hydroxylase: Coq6 (110546973).
Step 3: 3,4-Dihydroxy-5-polyprenylbenzoate => 3-Methoxy-4-hydroxy-5-polyprenylbenzoate. Reaction R08771. No gene is listed for this step.
Step 4: 3-Methoxy-4-hydroxy-5-polyprenylbenzoate => 2-Polyprenyl-6-methoxyphenol. 3-Methoxy-4-hydroxy-5-polyprenylbenzoate <=> 2-Polyprenyl-6-methoxyphenol + CO2 (R08772, EC 4.1.1.130). Catalysed by 4-hydroxy-3-methoxy-5-polyprenylbenzoate decarboxylase: Coq4 (110552382).
Step 5: 2-Polyprenyl-6-methoxyphenol => 2-Methoxy-6-all-trans-polyprenyl-1,4-benzoquinol. 2-Polyprenyl-6-methoxyphenol + 2 Reduced [2Fe-2S] ferredoxin + Oxygen + 2 H+ <=> 2-Methoxy-6-all-trans-polyprenyl-1,4-benzoquinol + 2 Oxidized [2Fe-2S] ferredoxin + H2O (R13426, EC 1.14.15.46). Catalysed by 4-hydroxy-3-polyprenylbenzoate 5-hydroxylase / 2-methoxy-6-polyprenylphenol 4-hydroxylase: Coq6.
Step 6: 2-Methoxy-6-all-trans-polyprenyl-1,4-benzoquinol => 5-Methoxy-2-methyl-3-(all-trans-polyprenyl)benzene-1,4-diol. S-Adenosyl-L-methionine + 2-Methoxy-6-all-trans-polyprenyl-1,4-benzoquinol <=> S-Adenosyl-L-homocysteine + 5-Methoxy-2-methyl-3-(all-trans-polyprenyl)benzene-1,4-diol (R09737, EC 2.1.1.201). Catalysed by 2-methoxy-6-polyprenyl-1,4-benzoquinol methylase: Coq5 (110545587).
Step 7: 5-Methoxy-2-methyl-3-(all-trans-polyprenyl)benzene-1,4-diol => 2-Polyprenyl-3-methyl-6-methoxy-1,4-benzoquinone. Reaction R13456. No gene is listed for this step.
Step 8: 2-Polyprenyl-3-methyl-6-methoxy-1,4-benzoquinone => 2-Polyprenyl-3-methyl-5-hydroxy-6-methoxy-1,4-benzoquinone. 2-Polyprenyl-3-methyl-6-methoxy-1,4-benzoquinone + NADH + Oxygen <=> 2-Polyprenyl-3-methyl-5-hydroxy-6-methoxy-1,4-benzoquinone + NAD+ + H2O (R13408, EC 1.14.13.253). Catalysed by 3-demethoxyubiquinone 3-hydroxylase (NADH): Coq7 (110554338).
Step 9: 2-Polyprenyl-3-methyl-5-hydroxy-6-methoxy-1,4-benzoquinone => Ubiquinone. Reaction R08781. No gene is listed for this step.

## NAD biosynthesis, aspartate => quinolinate => NAD (module M00115, partly present)
Step 1: L-Aspartate => Iminoaspartate. L-Aspartate + NAD+ <=> Iminoaspartate + NADH + H+ (R07410, EC 1.4.1.21). Catalysed by aspartate dehydrogenase: Aspdh (110546841). Alternatively: L-Aspartate + NADP+ <=> Iminoaspartate + NADPH + H+ (R07407, EC 1.4.1.21). Catalysed by aspartate dehydrogenase: Aspdh.
Step 2: Iminoaspartate => Quinolinate. Reaction R04292. No gene is listed for this step.
Step 3: Quinolinate => Nicotinate D-ribonucleotide. Reaction R03348 (Qprt), as in step 7 of module M00912.
Step 4: Nicotinate D-ribonucleotide => Deamino-NAD+. Reaction R03005 (Nmnat2, Nmnat1, Nmnat3), as in step 8 of module M00912.
Step 5: Deamino-NAD+ => NAD+. Reaction R00257 (Nadsyn1), as in step 9 of module M00912.

## Lipoic acid biosynthesis, plants and bacteria, octanoyl-ACP => dihydrolipoyl-E2/H (module M00881, partly present)
Step 1: Octanoyl-[acp] => [Lipoyl-carrier protein E2]-N6-octanoyl-L-lysine. Octanoyl-[acp] + Lipoyl-carrier protein E2 <=> [Lipoyl-carrier protein E2]-N6-octanoyl-L-lysine + Acyl-carrier protein (R12427, EC 2.3.1.181). Catalysed by lipoyltransferase 1: Lipt1.
Step 2: [Lipoyl-carrier protein E2]-N6-octanoyl-L-lysine => Enzyme N6-(dihydrolipoyl)lysine. [Lipoyl-carrier protein E2]-N6-octanoyl-L-lysine + [Fe-S] cluster scaffold protein carrying a [4Fe-4S]2+ cluster + 2 S-Adenosyl-L-methionine + 2 Reduced [2Fe-2S] ferredoxin + 8 H+ <=> Enzyme N6-(dihydrolipoyl)lysine + [Fe-S] cluster scaffold protein + 2 Hydrogen sulfide + 4 Fe2+ + 2 L-Methionine + 2 5'-Deoxyadenosine + 2 Oxidized [2Fe-2S] ferredoxin (R12423, EC 2.8.1.8). Catalysed by lipoyl synthase: Lias.
Step 3: From the substrate of step 1: Octanoyl-[acp] => [Glycine cleavage system H]-N6-octanoyl-L-lysine. Reaction R12428 (Lipt2), as in step 1 of module M00883.
Step 4: [Glycine cleavage system H]-N6-octanoyl-L-lysine => Dihydrolipoylprotein. Reaction R12424 (Lias), as in step 2 of module M00883.

## Further reactions
* L-Glutamate => L-Glutamyl-tRNA(Glu). tRNA(Glu) + L-Glutamate + ATP <=> L-Glutamyl-tRNA(Glu) + Diphosphate + AMP (R05578, EC 6.1.1.17). Catalysed by glutamyl-tRNA synthetase: Ears2 (110550648); bifunctional glutamyl/prolyl-tRNA synthetase: Eprs1 (110547926).
* Malonyl-[acp] methyl ester => 3-Ketoglutaryl-[acp] methyl ester. Malonyl-[acp] methyl ester + Malonyl-[acyl-carrier protein] <=> 3-Ketoglutaryl-[acp] methyl ester + CO2 + Acyl-carrier protein (R10115, EC 2.3.1.179). Catalysed by 3-oxoacyl-[acyl-carrier-protein] synthase II: Oxsm (110555074).
* Glutaryl-[acp] methyl ester => 3-Ketopimeloyl-[acp] methyl ester. Glutaryl-[acp] methyl ester + Malonyl-[acyl-carrier protein] <=> 3-Ketopimeloyl-[acp] methyl ester + CO2 + Acyl-carrier protein (R10119, EC 2.3.1.179). Catalysed by 3-oxoacyl-[acyl-carrier-protein] synthase II: Oxsm.
* Riboflavin => FMN. ATP + Riboflavin <=> ADP + FMN (R00549, EC 2.7.1.26). Catalysed by riboflavin kinase: Rfk (110557753).
* FMN => FAD. ATP + FMN <=> Diphosphate + FAD (R00161, EC 2.7.7.2). Catalysed by FAD synthetase: Flad1 (110545745).
* 5-Methoxy-2-methyl-3-(all-trans-polyprenyl)benzene-1,4-diol => 3-Demethylubiquinol. 5-Methoxy-2-methyl-3-(all-trans-polyprenyl)benzene-1,4-diol + Reduced acceptor + Oxygen <=> 3-Demethylubiquinol + Acceptor + H2O (R12067, EC 1.14.99.60). Catalysed by 3-demethoxyubiquinol 3-hydroxylase: Coq7.
* Cob(II)yrinate a,c diamide => Adenosyl cobyrinate a,c diamide. 2 ATP + 2 Cob(II)yrinate a,c diamide + [Reduced NADPH---hemoprotein reductase] <=> 2 Triphosphate + 2 Adenosyl cobyrinate a,c diamide + [Oxidized NADPH---hemoprotein reductase] (R12184, EC 2.5.1.17). Catalysed by cob(I)alamin adenosyltransferase: Mmab (110547301).
* D-Fructose 6-phosphate => D-Mannose 6-phosphate. D-Mannose 6-phosphate <=> D-Fructose 6-phosphate (R00772, EC 5.3.1.8). Catalysed by mannose-6-phosphate isomerase: Mpi (110558536).
* D-Mannose 6-phosphate <=> D-Mannose 1-phosphate (R01818, EC 5.4.2.8). Catalysed by phosphomannomutase: Pmm2 (110553195), Pmm1 (110554123).
* D-Mannose 1-phosphate => GDP-mannose. GTP + D-Mannose 1-phosphate <=> Diphosphate + GDP-mannose (R00885, EC 2.7.7.13). Catalysed by mannose-1-phosphate guanylyltransferase: Gmppa (110539401), Gmppb (110565045).
* Dihydropteroate => Dihydrofolate. ATP + Dihydropteroate + L-Glutamate <=> ADP + Orthophosphate + Dihydrofolate (R02237, EC 6.3.2.17). Catalysed by folylpolyglutamate synthase: Fpgs (110563468).
* Dihydrofolate <=> Tetrahydrofolate. Tetrahydrofolate + NAD+ <=> Dihydrofolate + NADH + H+ (R00936, EC 1.5.1.3). Catalysed by dihydrofolate reductase: Dhfr (110546896).
* Dihydrofolate <=> Tetrahydrofolate. Tetrahydrofolate + NADP+ <=> Dihydrofolate + NADPH + H+ (R00939, EC 1.5.1.3). Catalysed by dihydrofolate reductase: Dhfr.
* 2-Oxo-3-hydroxy-4-phosphobutanoate <=> O-Phospho-4-hydroxy-L-threonine. O-Phospho-4-hydroxy-L-threonine + 2-Oxoglutarate <=> 2-Oxo-3-hydroxy-4-phosphobutanoate + L-Glutamate (R05085, EC 2.6.1.52). Catalysed by phosphoserine aminotransferase: Psat1 (110562776).
* Pyridoxine phosphate => Pyridoxal phosphate. Pyridoxine phosphate + Oxygen <=> Hydrogen peroxide + Pyridoxal phosphate (R00278, EC 1.4.3.5). Catalysed by pyridoxamine 5'-phosphate oxidase: Pnpo (110551417).
* Thiamin monophosphate => Thiamine. Thiamin monophosphate + H2O <=> Thiamine + Orthophosphate (R02135, EC 3.1.3.1). Catalysed by alkaline phosphatase: 110543023, 110543025, 110543026, Alpl (110545003), 110552959.
* Thiamine => Thiamin diphosphate. ATP + Thiamine <=> AMP + Thiamin diphosphate (R00619, EC 2.7.6.2). Catalysed by thiamine pyrophosphokinase: Tpk1 (110555881).
* L-Valine <=> 3-Methyl-2-oxobutanoic acid. L-Valine + 2-Oxoglutarate <=> 3-Methyl-2-oxobutanoic acid + L-Glutamate (R01214, EC 2.6.1.42). Catalysed by branched-chain amino acid aminotransferase: Bcat2 (110550486), Bcat1 (110558985).
* 3-Aminopropanal => beta-Alanine. 3-Aminopropanal + NAD+ + H2O <=> beta-Alanine + NADH + H+ (R00904, EC 1.2.1.3). Catalysed by aldehyde dehydrogenase (NAD+): Aldh3a2 (110539487), Aldh2 (110546375), Aldh16a1 (110546815), Aldh1b1 (110555001).
* 7,8-Dihydroneopterin 3'-triphosphate => 7,8-Dihydroneopterin. 7,8-Dihydroneopterin 3'-triphosphate + 3 H2O <=> 7,8-Dihydroneopterin + 3 Orthophosphate (R04620, EC 3.1.3.1). Catalysed by alkaline phosphatase: 110543023, 110543025, 110543026, Alpl, 110552959.
* Phylloquinol => Vitamin K1 epoxide. Gla protein + Vitamin K1 epoxide + H2O <=> Gla protein precursor + Phylloquinol + CO2 + Oxygen (R05144, EC 4.1.1.90). Catalysed by vitamin K-dependent gamma-carboxylase: Ggcx (110558893).
* Vitamin K1 epoxide => Phylloquinone. Phylloquinone + Oxidized dithiothreitol + H2O <=> Vitamin K1 epoxide + Dithiothreitol (R03511, EC 1.17.4.4). Catalysed by vitamin-K-epoxide reductase (warfarin-sensitive): Vkorc1l1 (110560966), Vkorc1 (110564537).
* Phylloquinone => Phylloquinol. Phylloquinone + NADH + H+ <=> Phylloquinol + NAD+ (R03816, EC 1.6.5.2). Catalysed by NAD(P)H dehydrogenase (quinone): Nqo1 (110546152).
* Heme => Heme O. Heme + H2O + trans,trans-Farnesyl diphosphate <=> Heme O + Diphosphate (R07411, EC 2.5.1.141). Catalysed by heme o synthase: 110556789.
* Heme O => Heme A. Heme O + H2O + 2 Acceptor <=> Heme A + 2 Reduced acceptor (R07412, EC 1.17.99.9). Catalysed by heme a synthase: Cox15 (110552967).
* GTP => 7,8-Dihydroneopterin 3'-triphosphate. GTP + H2O <=> 7,8-Dihydroneopterin 3'-triphosphate + Formate (R00424, EC 3.5.4.16). Catalysed by GTP cyclohydrolase IA: Gch1 (110550943).
* 7,8-Dihydroneopterin 3'-triphosphate => 6-Pyruvoyltetrahydropterin. 7,8-Dihydroneopterin 3'-triphosphate <=> 6-Pyruvoyltetrahydropterin + Triphosphate (R04286, EC 4.2.3.12). Catalysed by 6-pyruvoyltetrahydropterin/6-carboxytetrahydropterin synthase: Pts (110555360).
* 6-Pyruvoyltetrahydropterin => Tetrahydrobiopterin. Tetrahydrobiopterin + 2 NADP+ <=> 6-Pyruvoyltetrahydropterin + 2 NADPH + 2 H+ (R08208, EC 1.1.1.153). Catalysed by sepiapterin reductase: Spr (110547193).
* Menaquinol => 2,3-Epoxymenaquinone. 2,3-Epoxymenaquinone + Gla protein + H2O <=> Menaquinol + Gla protein precursor + CO2 + Oxygen (R09991, EC 4.1.1.90). Catalysed by vitamin K-dependent gamma-carboxylase: Ggcx.
* 2,3-Epoxymenaquinone => Menaquinone. 2,3-Epoxymenaquinone + Dithiothreitol <=> Menaquinone + Oxidized dithiothreitol + H2O (R09992, EC 1.17.4.4). Catalysed by vitamin-K-epoxide reductase (warfarin-sensitive): Vkorc1l1, Vkorc1.
* Menaquinone => Menaquinol. Menaquinone + H+ + NADH <=> Menaquinol + NAD+ (R02964, EC 1.6.5.2). Catalysed by NAD(P)H dehydrogenase (quinone): Nqo1.
* NAD+ => NADP+. ATP + NAD+ <=> ADP + NADP+ (R00104, EC 2.7.1.23). Catalysed by NAD+ kinase: Nadk2 (110542128), Nadk (110559948).
* Dihydrofolate <=> Folate. Dihydrofolate + NAD+ <=> Folate + NADH + H+ (R02235, EC 1.5.1.3). Catalysed by dihydrofolate reductase: Dhfr.
* Folate => Tetrahydrofolate. Tetrahydrofolate + 2 NAD+ <=> Folate + 2 NADH + 2 H+ (R00937, EC 1.5.1.3). Catalysed by dihydrofolate reductase: Dhfr.
* Tetrahydrofolate <=> THF-L-glutamate. ATP + Tetrahydrofolate + L-Glutamate <=> ADP + Orthophosphate + THF-L-glutamate (R00942, EC 6.3.2.17). Catalysed by folylpolyglutamate synthase: Fpgs.
* Folate => Tetrahydrofolate. Tetrahydrofolate + 2 NADP+ <=> Folate + 2 NADPH + 2 H+ (R00940, EC 1.5.1.3). Catalysed by dihydrofolate reductase: Dhfr.
* Dihydrofolate <=> Folate. Dihydrofolate + NADP+ <=> Folate + NADPH + H+ (R02236, EC 1.5.1.3). Catalysed by dihydrofolate reductase: Dhfr.
* Enzyme N6-(dihydrolipoyl)lysine <=> Enzyme N6-(lipoyl)lysine. Enzyme N6-(dihydrolipoyl)lysine + NAD+ <=> Enzyme N6-(lipoyl)lysine + NADH + H+ (R07618, EC 1.8.1.4). Catalysed by dihydrolipoyl dehydrogenase: Dld (110558988).
* beta-Carotene => Retinal. beta-Carotene + Oxygen <=> 2 Retinal (R00032, EC 1.13.11.63). Catalysed by beta-carotene 15,15'-dioxygenase: Bco1 (110549590).
* Pyridoxal <=> Pyridoxal phosphate. Pyridoxal phosphate + H2O <=> Pyridoxal + Orthophosphate (R00173, EC 3.1.3.74). Catalysed by pyridoxal phosphatase: Pdxp (110558854); pyridoxal phosphate phosphatase PHOSPHO2: Phospho2 (110547783).
* Pyridoxal <=> Pyridoxal phosphate. ATP + Pyridoxal <=> ADP + Pyridoxal phosphate (R00174, EC 2.7.1.35). Catalysed by pyridoxine kinase: Pdxk (110556107).
* L-Methionine => S-Adenosyl-L-methionine. Orthophosphate + Diphosphate + S-Adenosyl-L-methionine <=> ATP + L-Methionine + H2O (R00177, EC 2.5.1.6). Catalysed by S-adenosylmethionine synthetase: Mat2b (110540040), Mat2a (110558895), Mat1a (110561385).
* Nicotinate => Nicotinate D-ribonucleotide. Nicotinate D-ribonucleotide + Diphosphate + ADP + Orthophosphate <=> Nicotinate + 5-Phospho-alpha-D-ribose 1-diphosphate + ATP + H2O + H+ (R01724, EC 6.3.4.21). Catalysed by nicotinate phosphoribosyltransferase: Naprt (110563077).
* Cob(I)alamin => Cobamide coenzyme. ATP + Cob(I)alamin <=> Triphosphate + Cobamide coenzyme (R01492, EC 2.5.1.17). Catalysed by cob(I)alamin adenosyltransferase: Mmab.
* Pyridoxine <=> Pyridoxine phosphate. ATP + Pyridoxine <=> ADP + Pyridoxine phosphate (R01909, EC 2.7.1.35). Catalysed by pyridoxine kinase: Pdxk.
* Pyridoxine <=> Pyridoxine phosphate. Pyridoxine + Orthophosphate <=> Pyridoxine phosphate + H2O (R01911, EC 3.1.3.74). Catalysed by pyridoxal phosphatase: Pdxp; pyridoxal phosphate phosphatase PHOSPHO2: Phospho2.
* Retinol <=> Retinal. Retinol + NAD+ <=> Retinal + NADH + H+ (R02124, EC 1.1.1.105). Catalysed by all-trans-retinol dehydrogenase (NAD+): Sdr16c5 (110562497).
* 3-(4-Hydroxyphenyl)pyruvate => Homogentisate. 3-(4-Hydroxyphenyl)pyruvate + Oxygen <=> Homogentisate + CO2 (R02521, EC 1.13.11.27). Catalysed by 4-hydroxyphenylpyruvate dioxygenase: Hpd (110545335).
* L-Cysteine => [Enzyme]-S-sulfanylcysteine. [Enzyme]-cysteine + L-Cysteine <=> [Enzyme]-S-sulfanylcysteine + L-Alanine (R07460, EC 2.8.1.7). Catalysed by cysteine desulfurase: Nfs1 (110550565).
* Retinol <=> Retinal. Retinol + NADP+ <=> Retinal + NADPH + H+ (R08379, EC 1.1.1.300). Catalysed by short-chain dehydrogenase/reductase 3: Dhrs3 (110539426); retinol dehydrogenase 11: Rdh11 (110557055); retinol dehydrogenase 12: Rdh12 (110563447); retinol dehydrogenase 13: Rdh13 (110540988).
* 7,8-Dihydrobiopterin => Tetrahydrobiopterin. Tetrahydrobiopterin + NADP+ <=> 7,8-Dihydrobiopterin + NADPH + H+ (R11765, EC 1.5.1.3). Catalysed by dihydrofolate reductase: Dhfr.
* THF-polyglutamate <=> THF-polyglutamate. ATP + THF-polyglutamate(n) + L-Glutamate <=> ADP + Orthophosphate + THF-polyglutamate(n+1) (R04241, EC 6.3.2.17). Catalysed by folylpolyglutamate synthase: Fpgs.
* THF-polyglutamate => Tetrahydrofolate. THF-polyglutamate + (n-1) H2O <=> Tetrahydrofolate + (n-1) L-Glutamate (R04242, EC 3.4.19.9). Catalysed by gamma-glutamyl hydrolase: Ggh (110565305).

## Modules complete in this genome
* Ascorbate biosynthesis, animals, glucose-1P => ascorbate (M00129)
* Adenine ribonucleotide biosynthesis, IMP => ADP,ATP (M00049)
* Pyrimidine ribonucleotide biosynthesis, UMP => UDP/UTP,CDP/CTP (M00052)
* C1-unit interconversion, eukaryotes (M00141)
* Glutathione biosynthesis, glutamate => glutathione (M00118)
* Coenzyme A biosynthesis, pantothenate => CoA (M00120)
* Heme biosynthesis, animals and fungi, glycine => heme (M00868)
* Tetrahydrobiopterin biosynthesis, GTP => BH4 (M00842)
* Lipoic acid biosynthesis, eukaryotes, octanoyl-ACP => dihydrolipoyl-H (M00882)
* Lipoic acid biosynthesis, animals and bacteria, octanoyl-ACP => dihydrolipoyl-H => dihydrolipoyl-E2 (M00883)
* Molybdenum cofactor biosynthesis, GTP => molybdenum cofactor (M00880)
* NAD biosynthesis, tryptophan => quinolinate => NAD (M00912)
